# Cardiolipin Biosynthesis CL(16:0/18:1(9Z)/18:3(9Z,12Z,15Z)/20:0) (SMP0098487, PW099510)

Organism: Drosophila melanogaster
Category: Metabolic

## Summary
Cardiolipin (CL) is an important component of the inner mitochondrial membrane where it constitutes about 20% of the total lipid composition. It is essential for the optimal function of numerous enzymes that are involved in mitochondrial energy metabolism (Wikipedia). Cardiolipin biosynthesis occurs mainly in the mitochondria, but there also exists an alternative synthesis route for CDP-diacylglycerol that takes place in the endoplasmic reticulum. This second route may supplement this pathway. All membrane-localized enzymes are coloured dark green in the image. First, dihydroxyacetone phosphate (or glycerone phosphate) from glycolysis is used by the cytosolic enzyme glycerol-3-phosphate dehydrogenase [NAD(+)] to synthesize sn-glycerol 3-phosphate. Second, the mitochondrial outer membrane enzyme glycerol-3-phosphate acyltransferase esterifies an acyl-group to the sn-1 position of sn-glycerol 3-phosphate to form 1-acyl-sn-glycerol 3-phosphate (lysophosphatidic acid or LPA). Third, the enzyme 1-acyl-sn-glycerol-3-phosphate acyltransferase converts LPA into phosphatidic acid (PA or 1,2-diacyl-sn-glycerol 3-phosphate) by esterifying an acyl-group to the sn-2 position of the glycerol backbone. PA is then transferred to the inner mitochondrial membrane to continue cardiolipin synthesis. Fourth, magnesium-dependent phosphatidate cytidylyltransferase catalyzes the conversion of PA into CDP-diacylglycerol. Fifth, CDP-diacylglycerol--glycerol-3-phosphate 3-phosphatidyltransferase synthesizes phosphatidylglycerophosphate (PGP). Sixth, phosphatidylglycerophosphatase and protein-tyrosine phosphatase dephosphorylates PGP to form phosphatidylglycerol (PG). Last, cardiolipin synthase catalyzes the synthesis of cardiolipin by transferring a phosphatidyl group from a second CDP-diacylglycerol to PG. It requires a divalent metal cation cofactor.

## Steps
1. NADH + Dihydroxyacetone phosphate + Hydrogen Ion => NAD + Glycerol 3-phosphate; enzyme: Glycerol-3-phosphate dehydrogenase [NAD(+)], cytoplasmic (Gpdh)
2. Palmityl-CoA + Glycerol 3-phosphate => Coenzyme A + LPA(16:0/0:0); enzyme: BcDNA.GH07066 (mino)
3. Oleoyl-CoA + LPA(16:0/0:0) => Coenzyme A + PA(16:0/18:1(9Z)); enzyme: 1-acyl-sn-glycerol-3-phosphate acyltransferase (Agpat1)
4. Transport: PA(16:0/18:1(9Z)) [Mitochondrial Outer Membrane] => PA(16:0/18:1(9Z)) [Mitochondrial Inner Membrane]
5. PA(16:0/18:1(9Z)) + Cytidine triphosphate => CDP-DG(16:0/18:1(9Z)) + Pyrophosphate; enzyme: Phosphatidate cytidylyltransferase (CdsA-RA); EC 2.7.7.41
6. CDP-DG(16:0/18:1(9Z)) + Glycerol 3-phosphate => Cytidine monophosphate + PGP(16:0/18:1(9Z)); enzyme: CDP-diacylglycerol--glycerol-3-phosphate 3-phosphatidyltransferase (PL D); EC 2.7.8.5
7. Water + PGP(16:0/18:1(9Z)) => PG(16:0/18:1(9Z)) + Phosphate; enzyme: Phosphatidylglycerophosphatase and protein-tyrosine phosphatase 1 (PTPMT1)
8. CDP-DG(18:3(9Z,12Z,15Z)/20:0) + PG(16:0/18:1(9Z)) => Cytidine monophosphate + CL(16:0/18:1(9Z)/18:3(9Z,12Z,15Z)/20:0); enzyme: Probable cardiolipin synthase (CMP-forming) (CLS)

## Linked pathways
Glycolysis via Dihydroxyacetone phosphate

## Proteins
Phosphatidate cytidylyltransferase (CdsA-RA, B6IDT4); BcDNA.GH07066 (mino, Q9Y137); 1-acyl-sn-glycerol-3-phosphate acyltransferase (Agpat1, Q9VYJ4); Glycerol-3-phosphate dehydrogenase [NAD(+)], cytoplasmic (Gpdh, Q9VML0); CDP-diacylglycerol--glycerol-3-phosphate 3-phosphatidyltransferase (PL D, Q9VE36); Phosphatidylglycerophosphatase and protein-tyrosine phosphatase 1 (PTPMT1, Q9VCI6); Probable cardiolipin synthase (CMP-forming) (CLS, Q9VBN4)

## Metabolites
CDP-DG(16:0/18:1(9Z)); CDP-DG(18:3(9Z,12Z,15Z)/20:0); CL(16:0/18:1(9Z)/18:3(9Z,12Z,15Z)/20:0); Coenzyme A; Cytidine monophosphate; Cytidine triphosphate; Dihydroxyacetone phosphate; Glycerol 3-phosphate; Hydrogen Ion; LPA(16:0/0:0); NAD; NADH; Oleoyl-CoA; PA(16:0/18:1(9Z)); PG(16:0/18:1(9Z)); PGP(16:0/18:1(9Z)); Palmityl-CoA; Phosphate; Pyrophosphate; Water